One subsystem of myb71 (jotech/gapseq), a genome-scale metabolic model of an organism or community that the file does not name: 3 reactions and 1 gene.

1. rxn04674, EC 2.1.1.163
   S-Adenosyl-L-methionine + Demethylphylloquinone -> H+ + S-Adenosyl-homocysteine + Vitamin K1  (cytosol)
   Genes: MYb71_1_2093

2. S-adenosylmethione:2-demthylmenaquinole methyltransferase (menaquinone 8), EC 2.1.1.163
   S-Adenosyl-L-methionine + 2-Demethylmenaquinol 8 -> H+ + S-Adenosyl-homocysteine + Menaquinol 8  (cytosol)
   Genes: MYb71_1_2093

3. RXN-9220, EC 2.1.1.163
   S-Adenosyl-L-methionine + 2-[(2E,6E,10E,14E,18E)-3,7,11,15,19,23-hexamethyltetracosa-2,6,10,14,18,22-hexaen-1-yl]naphthalene-1,4-diol -> H+ + S-Adenosyl-homocysteine + Menaquinol6  (cytosol)
   Genes: MYb71_1_2093

Subsystem: menaquinol-10 biosynthesis